GFM_MEintmetabat2538_SEED_model (celawson87/reverseEcology): Pyrimidine metabolism
Organism: an organism or community that the file does not name
26 reactions and 20 genes.
The model file names no subsystems; reactions are grouped by the subsystem or pathway that their identifiers have in BiGG, VMH, KEGG or MetaCyc, so a group may be only a fragment of its pathway.

1. dUTP nucleotidohydrolase, EC 3.6.1.23
   dUTP + H2O → PPi + dUMP  (cytosol_0)
   Genes: kb|g.236108.CDS.805

2. ATP:deoxyuridine 5'-phosphotransferase, EC 2.7.1.21
   Deoxyuridine + ATP ⇌ dUMP + ADP  (cytosol_0)
   Genes: kb|g.236108.CDS.958

3. 5'-nucleotidase (dUMP), EC 3.1.3.5
   H2O + dUMP → Deoxyuridine + H+ + Phosphate  (cytosol_0)
   Genes: kb|g.236108.CDS.13

4. ATP:CMP phosphotransferase, EC 2.7.4.14
   ATP + dCMP ⇌ dCDP + ADP  (cytosol_0)
   Genes: kb|g.236108.CDS.310

5. UTP:ammonia ligase(ADP-forming), EC 6.3.4.2
   ATP + NH3 + UTP ⇌ 2 H+ + Phosphate + ADP + CTP  (cytosol_0)
   Genes: kb|g.236108.CDS.301

6. UMP:pyrophosphate phosphoribosyltransferase, EC 2.4.2.9
   Uracil + PRPP → UMP + PPi  (cytosol_0)
   Genes: kb|g.236108.CDS.937 and kb|g.236108.CDS.937

7. Uridine 5'-monophosphate phosphohydrolase, EC 3.1.3.5
   UMP + H2O → Uridine + H+ + Phosphate  (cytosol_0)
   Genes: kb|g.236108.CDS.13

8. Uracil hydro-lyase (adding D-ribose 5-phosphate), EC 4.2.1.70
   Uracil + ribose-5-phosphate → H2O + Pseudouridine 5'-phosphate  (cytosol_0)
   Genes: (unknown gene and kb|g.236108.CDS.541) or unknown genes and kb|g.236108.CDS.348 and unknown gene and kb|g.236108.CDS.307)

9. (S)-Dihydroorotate:oxygen oxidoreductase, EC 1.3.99.11
   S-Dihydroorotate + O2 → Orotate + H2O2  (cytosol_0)
   Genes: kb|g.236108.CDS.355

10. Orotidine-5'-phosphate:pyrophosphate phosphoribosyltransferase, EC 2.4.2.10
   Orotate + PRPP → PPi + Orotidylic acid  (cytosol_0)
   Genes: kb|g.236108.CDS.637

11. Orotidine-5'-phosphate carboxy-lyase, EC 4.1.1.23
   H+ + Orotidylic acid → UMP + CO2  (cytosol_0)
   Genes: kb|g.236108.CDS.932

12. Cytidine-5'-monophosphate phosphohydrolase, EC 3.1.3.5
   H2O + CMP → Cytidine + H+ + Phosphate  (cytosol_0)
   Genes: kb|g.236108.CDS.13

13. Cytidine aminohydrolase, EC 3.5.4.5
   Cytidine + H+ + H2O → Uridine + NH3  (cytosol_0)
   Genes: kb|g.236108.CDS.293

14. ITP:cytidine 5'-phosphotransferase, EC 2.7.1.48
   Cytidine + ITP ⇌ IDP + CMP  (cytosol_0)
   Genes: kb|g.236108.CDS.310

15. ATP:CMP phosphotransferase, EC 2.7.4.14
   ATP + CMP ⇌ CDP + ADP  (cytosol_0)
   Genes: kb|g.236108.CDS.310

16. 2'-Deoxycytidine 5'-monophosphate phosphohydrolase, EC 3.1.3.5
   dCMP + H2O → H+ + Phosphate + Deoxycytidine  (cytosol_0)
   Genes: kb|g.236108.CDS.13

17. Deoxycytidine aminohydrolase, EC 3.5.4.5
   H+ + H2O + Deoxycytidine → Deoxyuridine + NH3  (cytosol_0)
   Genes: kb|g.236108.CDS.293

18. (S)-Dihydroorotate amidohydrolase, EC 3.5.2.3
   H2O + S-Dihydroorotate ⇌ H+ + N-Carbamoyl-L-aspartate  (cytosol_0)
   Genes: kb|g.236108.CDS.935

19. Carbon-dioxide:L-glutamine amido-ligase (ADP-forming,, EC 6.3.5.5
   2 ATP + H2O + L-Glutamine + H2CO3 → H+ + Phosphate + Carbamoylphosphate + L-Glutamate + 2 ADP  (cytosol_0)
   Genes: kb|g.236108.CDS.934 and kb|g.236108.CDS.933

20. Carbamoyl-phosphate:L-aspartate carbamoyltransferase, EC 2.1.3.2
   L-Aspartate + Carbamoylphosphate → 2 H+ + Phosphate + N-Carbamoyl-L-aspartate  (cytosol_0)
   Genes: kb|g.236108.CDS.936

21. TRDR, EC 1.8.1.9
   trdox + H+ + NADPH ⇌ NADP + trdrd  (cytosol_0)
   Genes: kb|g.236108.CDS.88

22. UTP:ammonia ligase(ADP-forming), EC 6.3.4.2
   ATP + H2O + UTP + L-Glutamine → 2 H+ + Phosphate + L-Glutamate + ADP + CTP  (cytosol_0)
   Genes: kb|g.236108.CDS.301

23. ATP:thymidine 5'-phosphotransferase, EC 2.7.1.21
   ATP + Thymidine ⇌ dTMP + ADP  (cytosol_0)
   Genes: kb|g.236108.CDS.958

24. ATP:dTMP phosphotransferase, EC 2.7.4.9
   ATP + dTMP ⇌ dTDP + ADP  (cytosol_0)
   Genes: kb|g.236108.CDS.722

25. Thymidylate 5'-phosphohydrolase, EC 3.1.3.5
   H2O + dTMP → H+ + Thymidine + Phosphate  (cytosol_0)
   Genes: kb|g.236108.CDS.13

26. Thymidine:orthophosphate deoxyribosyltransferase, EC 2.4.2.4
   H+ + Thymidine + Phosphate ⇌ Thymine + deoxyribose-1-phosphate  (cytosol_0)
   Genes: kb|g.236108.CDS.294